33959.508 (emmamglass/ProbioticsAndWomensHealth): Pantothenate and CoA biosynthesis
Organism: Lactobacillus johnsonii
10 reactions and 6 genes.
The model file names no subsystems; reactions are grouped by the subsystem or pathway that their identifiers have in BiGG, VMH, KEGG or MetaCyc, so a group may be only a fragment of its pathway.
The model names genes by KEGG entries, such as ljh:LJP_0280. These are probably homologs, not this organism's own genes.

1. CoA:apo-[acyl-carrier-protein] pantetheinephosphotransferase, EC 2.7.8.-, 2.7.8.7
   apo-ACP + CoA <-> ACP + Adenosine 3-5-bisphosphate  (cytosol)
   Genes: ljh:LJP_0280

2. Acetolactate Synthase, EC 2.2.1.6
   2 Pyruvate + H+ -> ALCTT + CO2  (cytosol)
   Genes: ljf:FI9785_1083

3. ATP:pantothenate 4'-phosphotransferase, EC 2.7.1.33, 2.7.1.34
   Pantetheine + ATP <-> Phosphopantetheine + ADP + H+  (cytosol)
   Genes: ljo:LJ_0619

4. Pantetheine-Phosphate Adenylyltransferase, EC 2.7.7.3
   ATP + Phosphopantetheine -> Dephospho-CoA + PPi  (cytosol)
   Genes: ljh:LJP_1156c

5. Dephospho-Coa Kinase, EC 2.7.1.24
   ATP + Dephospho-CoA -> ADP + CoA + H+  (cytosol)
   Genes: ljn:T285_07035

6. ATP:pantothenate 4'-phosphotransferase, EC 2.7.1.33
   N-Pantothenoylcysteine + ATP <-> ADP + H+ + (R)-4'-Phosphopantothenoyl-L-cysteine  (cytosol)
   Genes: ljo:LJ_0619

7. N-[(R)-4'-Phosphopantothenoyl]-L-cysteine carboxy-lyase, EC 4.1.1.36
   (R)-4'-Phosphopantothenoyl-L-cysteine + H+ -> Phosphopantetheine + CO2  (cytosol)
   Genes: ljo:LJ_0902

8. ATP:pantothenate 4-phosphotransferase
   PAN [extracellular] + H2O [cytosol] + ATP [cytosol] -> ADP [cytosol] + Phosphate [cytosol] + H+ [cytosol] + PAN [cytosol]

9. ATP:pantothenate 4'-phosphotransferase, EC 2.7.1.33
   PAN + ATP <-> ADP + H+ + 4-phosphopantothenate  (cytosol)
   Genes: ljo:LJ_0619

10. (R)-4'-Phosphopantothenate:L-Cysteine Ligase, EC 6.3.2.5
   4-phosphopantothenate + CTP + L-Cysteine -> PPi + CMP + 2 H+ + (R)-4'-Phosphopantothenoyl-L-cysteine  (cytosol)
   Genes: ljo:LJ_0902